N2E2_metabolic_model_Dmed_v2_KBase_model (oerbilgin/sandbox): Drug metabolism - other enzymes
Organism: an organism or community that the file does not name
3 reactions and 3 genes.
The model file names no subsystems; reactions are grouped by the subsystem or pathway that their identifiers have in BiGG, VMH, KEGG or MetaCyc, so a group may be only a fragment of its pathway.

reaction | equation | compartment | EC | gene rule | PMID
rxn11755_c0: 5,6-dihydro-5-fluorouracil amidohydrolase | H2O + 5-Fluorodihydrouracil ⇌ H+ + 2-Fluoro-3-ureidopropionic acid | cytosol_0 | 3.5.2.2 | N2E2_annotated_genome.CDS.9520 | -
rxn11759_c0: 5 fluorouridine monophosphate diphosphate phospho alpha D ribosyl transferase | PRPP + 5-FU ⇌ PPi + 5-Fluorouridine monophosphate | cytosol_0 | 2.4.2.10 | N2E2_annotated_genome.CDS.7306 | -
rxn11749_c0: 5'-deoxy-5-fluorocytidine aminohydrolase | H2O + H+ + 5'-Deoxy-5-fluorocytidine ⇌ NH3 + Doxifluridine | cytosol_0 | 3.5.4.5 | N2E2_annotated_genome.CDS.9619 | -

Genes: N2E2_annotated_genome.CDS.9520, N2E2_annotated_genome.CDS.7306, N2E2_annotated_genome.CDS.9619